SRR9220803.asm1 (Gibbons-Lab/2021_microbiome_course_data): Central Metabolism
Organism: an organism or community that the file does not name
3 reactions and 3 genes.
The model file names no subsystems; reactions are grouped by the subsystem or pathway that their identifiers have in BiGG, VMH, KEGG or MetaCyc, so a group may be only a fragment of its pathway.

1. 1,3-propanediol dehydrogenase (13PPDH), EC 1.1.1.202
   3-Hydroxypropanal + H+ + NADH <=> 1,3-Propanediol + NAD+  (cytosol)
   Genes: k141_27_246

2. Fumarate reductase / succinate dehydrogenase (irreversible) (periplasmic, membrane potential dissipating) (FRD2rpp)
   2 H+ [periplasm] + Menaquinone 8 [cytosol] + Succinate [cytosol] => Fumarate [cytosol] + 2 H+ [cytosol] + Menaquinol 8 [cytosol]
   Genes: k141_15_394

3. Pyruvate,phosphate dikinase. (PPDK), EC 2.7.9.1
   ATP + Phosphate + Pyruvate => AMP + H+ + Phosphoenolpyruvate + Diphosphate  (cytosol)
   Genes: k141_27_8